Pathway: Porphyrin metabolism - Blattabacterium sp. DPU
KEGG pathway blad00860
Organism: Blattabacterium sp. DPU (Prokaryotes > Bacteria > Bacteroidota > Blattabacterium)
The steps and any description are KEGG's general ones. This genome's genes are matched to them by orthology.
Class: Metabolism > Metabolism of cofactors and vitamins

Porphyrins are a group of chemical compounds with the backbone ring structure consisting of four linked pyrrole units. Metal complexes of porphyrins, as well as those of corrinoids with the one-carbon shorter ring structure, play important biological roles. They include iron-containing heme, magnesium-containing chlorophyll, nickel-containing coenzyme F430 and cobalt-containing cobamide (such as vitamin B12 coenzyme) as shown in this map.

Reactions:
* L-Glutamate => L-Glutamyl-tRNA(Glu). tRNA(Glu) + L-Glutamate + ATP <=> L-Glutamyl-tRNA(Glu) + Diphosphate + AMP (R05578, EC 6.1.1.17). Catalysed by glutamyl-tRNA synthetase: G9C01_01950.
* Hydroxymethylbilane => Uroporphyrinogen III. Hydroxymethylbilane <=> Uroporphyrinogen III + H2O (R03165, EC 4.2.1.75). Catalysed by uroporphyrinogen-III synthase: G9C01_01720.
